Lipopolysaccharide biosynthesis in Bacteroides xylanisolvens SD CC 1b
Subsystem of AGORA2 Bacteroides xylanisolvens SD CC 1b, a genome-scale metabolic model of Bacteroides xylanisolvens SD CC 1b, version 2.01. It holds 30 reactions and 12 genes.

reaction | equation | compartment | EC | gene rule | PMID
3-deoxy-D-manno-octulosonic-acid 8-phosphate synthease, reversible | D-Arabinose 5-phosphate + H2O + Phosphoenolpyruvate ⇌ 3-Deoxy-D-manno-octulosonate 8-phosphate + phosphate | cytosol | 2.5.1.55 | 702447.3.peg.2345 | -
3-deoxy-manno-octulosonate-8-phosphatase | H2O + 3-Deoxy-D-manno-octulosonate 8-phosphate → 3-Deoxy-D-manno-2-octulosonate + phosphate | cytosol | 3.1.3.45 | 702447.3.peg.1711 | -
3-deoxy-manno-octulosonate cytidylyltransferase | CTP + 3-Deoxy-D-manno-2-octulosonate → CMP-3-deoxy-D-manno-octulosonate + Diphosphate | cytosol | 2.7.7.38 | 702447.3.peg.1608 | -
3-deoxy-D-manno-octulosonic acid transferase | CMP-3-deoxy-D-manno-octulosonate + KDO-lipid IV(A) ⇌ CMP + H+ + KDO(2)-lipid IV(A) | cytosol | 2.4.99.13 | 702447.3.peg.4282 | -
Endotoxin Synthesis (lauroyl transferase) | Dodecanoyl-ACP (n-C12:0ACP) + KDO(2)-lipid IV(A) → acyl carrier protein + KDO(2)-lipid IV(A) with laurate | cytosol | 2.3.1.- | 702447.3.peg.2016 | -
Endotoxin Synthesis (myristoyl transferase) | KDO(2)-lipid IV(A) with laurate + Myristoyl-ACP (n-C14:0ACP) → acyl carrier protein + KDO(2)-lipid (A) | cytosol | 2.3.1.- | - | -
heptosyltransferase I (LPS core synthesis) | ADP-L-glycero-D-manno-heptose + KDO(2)-lipid (A) → ADP + H+ + heptosyl-kdo2-lipidA | cytosol | 2.4.1.- | - | -
heptosyltransferase II (LPS core synthesis) | ADP-L-glycero-D-manno-heptose + heptosyl-kdo2-lipidA → ADP + H+ + heptosyl-heptosyl-kdo2-lipidA | cytosol | 2.4.1.- | - | -
LPS heptose kinase I (LPS core synthesis) | ATP + heptosyl-heptosyl-kdo2-lipidA → ADP + H+ + phospho-heptosyl-heptosyl-kdo2-lipidA | cytosol | 2.7.1.166 | - | -
heptosyltransferase III (LPS core synthesis) | ADP-L-glycero-D-manno-heptose + phospho-heptosyl-heptosyl-kdo2-lipidA → ADP + H+ + heptosyl-phospho-heptosyl-heptosyl-kdo2-lipidA | cytosol | 2.4.1.- | - | -
LPS heptose kinase II (LPS core synthesis) | ATP + heptosyl-phospho-heptosyl-heptosyl-kdo2-lipidA → ADP + H+ + phospho-heptosyl-phospho-heptosyl-heptosyl-kdo2-lipidA | cytosol | 2.7.1.167 | - | -
3-deoxy-D-manno-octulosonic acid transferase III (LPS core biosynthesis) | CMP-3-deoxy-D-manno-octulosonate + phospho-heptosyl-phospho-heptosyl-heptosyl-kdo2-lipidA → CMP + H+ + kdo-phospho-heptosyl-phospho-heptosyl-heptosyl-kdo2-lipidA | cytosol | 2.4.99.12 | - | -
rhamnosyltransferase I (LPS core biosynthesis) | dTDP-L-rhamnose + kdo-phospho-heptosyl-phospho-heptosyl-heptosyl-kdo2-lipidA → dTDP + H+ + inner core oligosaccharide lipid A (E coli) | cytosol | 2.4.1.- | - | -
glucosyltransferase I (LPS core synthesis) | inner core oligosaccharide lipid A (E coli) + UDPglucose → glucosyl-inner core oligosaccharide lipid A + H+ + UDP | cytosol | 2.4.1.- | - | -
galactosyltransferase I (LPS core synthesis) | glucosyl-inner core oligosaccharide lipid A + UDPglucose → galactosyl-glucosyl-inner core oligosaccharide lipid A + H+ + UDP | cytosol | 2.4.1.- | - | -
glucosyltransferase II (LPS core synthesis) | galactosyl-glucosyl-inner core oligosaccharide lipid A + UDPglucose → glucosyl-galactosyl-glucosyl-inner core oligosaccharide lipid A + H+ + UDP | cytosol | 2.4.1.- | - | -
glucosyltransferase III (LPS core synthesis) | glucosyl-galactosyl-glucosyl-inner core oligosaccharide lipid A + UDPglucose → glucosyl-glucosyl-galactosyl-glucosyl-inner core oligosaccharide lipid A + H+ + UDP | cytosol | 2.4.1.- | - | -
heptosyltransferase IV (LPS core synthesis) | ADP-L-glycero-D-manno-heptose + glucosyl-glucosyl-galactosyl-glucosyl-inner core oligosaccharide lipid A → ADP + core oligosaccharide lipid A + H+ | cytosol | 2.4.1.56 | - | -
3-deoxy-D-manno-octulosonic acid transferase | CMP-3-deoxy-D-manno-octulosonate + 2,3,23-Tetrakis(beta-hydroxymyristoyl)-D-glucosaminyl-1,6-beta-D-glucosamine 1,4-bisphosphate → CMP + H+ + KDO-lipid IV(A) | cytosol | 2.4.99.12 | 702447.3.peg.4282 | -
sedoheptulose 7-phosphate isomerase (reversible) | Sedoheptulose 7-phosphate ⇌ D-Glycero-D-manno-heptose 7-phosphate | cytosol | 5.3.1.- | - | -
D-glycero-D-manno-heptose 7-phosphate kinase | ATP + D-Glycero-D-manno-heptose 7-phosphate → ADP + D-Glycero-D-manno-heptose 1,7-bisphosphate + H+ | cytosol | 2.7.1.167, 2.7.7.70 | - | -
D-glycero-D-manno-heptose 1,7-bisphosphate phosphatase | D-Glycero-D-manno-heptose 1,7-bisphosphate + H2O → D-Glycero-D-manno-heptose 1-phosphate + phosphate | cytosol | 3.1.3.82, 3.1.3.83 | - | -
D-glycero-D-manno-hepose 1-phosphate adenyltransferase | ATP + D-Glycero-D-manno-heptose 1-phosphate + H+ → ADP-D-glycero-D-manno-heptose + Diphosphate | cytosol | 2.7.1.167, 2.7.7.70 | - | -
ADP-D-glycero-D-manno-heptose epimerase | ADP-D-glycero-D-manno-heptose → ADP-L-glycero-D-manno-heptose | cytosol | 5.1.3.20 | - | -
dTDP-4-dehydrorhamnose reductase, reversible | dTDP-4-dehydro-6-deoxy-L-mannose(2-) + H+ + NADPH ⇌ dTDP-L-rhamnose + NADP+ | cytosol | 1.1.1.133 | 702447.3.peg.1200 or 702447.3.peg.2490 or 702447.3.peg.2952 | -
UDP-3-O-acetylglucosamine deacetylase | H2O + UDP-3-O-(3-hydroxytetradecanoyl)-N-acetylglucosamine → Acetate + UDP-3-O-(3-hydroxytetradecanoyl)-D-glucosamine | cytosol | 3.5.1.108 | - | -
UDP-3-O-(3-hydroxymyristoyl)glucosamine acyltransferase | (R)-3-Hydroxytetradecanoyl-[acyl-carrier protein] + UDP-3-O-(3-hydroxytetradecanoyl)-D-glucosamine → acyl carrier protein + H+ + UDP-2,3-bis(3-hydroxytetradecanoyl)glucosamine | cytosol | 2.3.1.191 | 702447.3.peg.1757 | -
Lipid A disaccaride synthase | 2,3-Bis(3-hydroxytetradecanoyl)-beta-D-glucosaminyl 1-phosphate + UDP-2,3-bis(3-hydroxytetradecanoyl)glucosamine → H+ + Lipid A Disaccharide + UDP | cytosol | 2.4.1.182 | 702447.3.peg.204 | -
Tetraacyldisaccharide 4kinase | ATP + Lipid A Disaccharide → ADP + H+ + 2,3,23-Tetrakis(beta-hydroxymyristoyl)-D-glucosaminyl-1,6-beta-D-glucosamine 1,4-bisphosphate | cytosol | 2.7.1.130 | 702447.3.peg.4129 | -
UDP-sugar hydrolase | H2O + UDP-2,3-bis(3-hydroxytetradecanoyl)glucosamine → 2 H+ + 2,3-Bis(3-hydroxytetradecanoyl)-beta-D-glucosaminyl 1-phosphate + UMP | cytosol | 3.6.1.45 | 702447.3.peg.1280 | -